SRR9206405.asm1 (Gibbons-Lab/2021_microbiome_course_data): PHAs Metabolism
Organism: an organism or community that the file does not name
95 reactions and 3 genes.
The model file names no subsystems; reactions are grouped by the subsystem or pathway that their identifiers have in BiGG, VMH, KEGG or MetaCyc, so a group may be only a fragment of its pathway.

1. 3 Hydroxyacyl ACPCoA Transacylase
   (R)-3-Hydroxyoctanoyl-[acyl-carrier protein] + CoA <-> Acyl carrier protein + (R)-Hydroxyoctanoyl-CoA  (cytosol)
   MetaNetX MNXR94875

2. 3 hydroxyacyl Coa dehydratase   3R  3 hydroxyoctanoyl CoA
   (R)-Hydroxyoctanoyl-CoA <-> H2O + Trans-Oct-2-enoyl-CoA  (cytosol)
   Genes: k141_74_2

3. R hydroxy acyl CoA thioesterase  C80
   (R)-Hydroxyoctanoyl-CoA + H2O -> 3 hydroxyoctanoic acid + CoA + H+  (cytosol)

4. R 3 Hydroxyacid Acyl CoA Synthetase  C80
   3 hydroxyoctanoic acid + ATP + CoA -> (R)-Hydroxyoctanoyl-CoA + AMP + Diphosphate  (cytosol)
   Genes: k141_54_249

5. 3R  3 Hydroxyacyl CoANADP oxidoreductase, EC 1.1.1.36
   3-Oxooctanoyl-CoA + H+ + NADPH <-> (R)-Hydroxyoctanoyl-CoA + NADP+  (cytosol)
   Genes: k141_8_104
   MetaNetX MNXR104024

6. R 3 Hydroxyacid Acyl CoA Synthetase  C40
   ATP + (R)-3-Hydroxybutanoate + CoA -> (R)-3-Hydroxybutyryl-CoA + AMP + Diphosphate  (cytosol)
   Genes: k141_54_249

7. 3R  3 Hydroxyacyl CoANADP oxidoreductase, EC 1.1.1.36
   3-Oxodecanoyl-CoA + H+ + NADPH <-> (R)-Hydroxydecanoyl-CoA + NADP+  (cytosol)
   Genes: k141_8_104
   MetaNetX MNXR104020

8. 3 hydroxyacyl Coa dehydratase   3R  3 hydroxydecanoyl CoA
   (R)-Hydroxydecanoyl-CoA <-> Trans-Dec-2-enoyl-CoA + H2O  (cytosol)
   Genes: k141_74_2

9. R hydroxy acyl CoA thioesterase  C100
   (R)-Hydroxydecanoyl-CoA + H2O -> 3 hydroxydecanoic acid + CoA + H+  (cytosol)

10. R 3 Hydroxyacid Acyl CoA Synthetase  C100
   3 hydroxydecanoic acid + ATP + CoA -> (R)-Hydroxydecanoyl-CoA + AMP + Diphosphate  (cytosol)
   Genes: k141_54_249

11. 3R  3 Hydroxyacyl CoANADP oxidoreductase
   3 oxo 4Z decenoyl CoA + H+ + NADPH <-> 3 Hydroxy 4Z decenoyl CoA + NADP+  (cytosol)
   Genes: k141_8_104

12. 3 hydroxyacyl Coa dehydratase   R  3 hydroxy  4Z  decenyl CoA
   3 Hydroxy 4Z decenoyl CoA <-> 2 trans 4 cis decadienoyl CoA + H2O  (cytosol)
   Genes: k141_74_2

13. R hydroxy phenyl acyl CoA thioesterase  C101
   3 Hydroxy 4Z decenoyl CoA + H2O -> 3 Hydroxy 4Z decenic acid + CoA + H+  (cytosol)

14. R 3 Hydroxyacid Acyl CoA Synthetase  C101
   3 Hydroxy 4Z decenic acid + ATP + CoA -> 3 Hydroxy 4Z decenoyl CoA + AMP + Diphosphate  (cytosol)
   Genes: k141_54_249

15. R  Hydroxyacyl CoANADP oxidoreductase
   3-Oxododecanoyl-CoA + H+ + NADPH <-> (R)-3-Hydroxydodecanoyl-CoA + NADP+  (cytosol)
   Genes: k141_8_104
   Rhea 45848, 45849; MetaNetX MNXR104021

16. 3 hydroxyacyl Coa dehydratase   3R  3 hydroxydodecanoyl CoA
   (R)-3-Hydroxydodecanoyl-CoA <-> Trans-Dodec-2-enoyl-CoA + H2O  (cytosol)
   Genes: k141_74_2

17. R hydroxy acyl CoA thioesterase  C120
   (R)-3-Hydroxydodecanoyl-CoA + H2O -> 3 Hydroxydodecanoic acid + CoA + H+  (cytosol)

18. R 3 Hydroxyacid Acyl CoA Synthetase  C120
   3 Hydroxydodecanoic acid + ATP + CoA -> (R)-3-Hydroxydodecanoyl-CoA + AMP + Diphosphate  (cytosol)
   Genes: k141_54_249

19. R  Hydroxyacyl CoANADP oxidoreductase
   3 oxo 5Z dodedecenyl CoA + H+ + NADPH <-> (R)-Hydroxydodecanoyl-5-en-CoA + NADP+  (cytosol)
   Genes: k141_8_104

20. 3 hydroxyacyl Coa dehydratase   3R  3 hydroxy  5Z  dodedecenyl CoA
   (R)-Hydroxydodecanoyl-5-en-CoA <-> Trans cis dodedeca 2 5 dienoyl CoA + H2O  (cytosol)
   Genes: k141_74_2

21. R hydroxy acyl CoA thioesterase  C121
   (R)-Hydroxydodecanoyl-5-en-CoA + H2O -> 3 Hydroxydodecanoic 5 en acid + CoA + H+  (cytosol)

22. R 3 Hydroxyacid Acyl CoA Synthetase  C121
   3 Hydroxydodecanoic 5 en acid + ATP + CoA -> (R)-Hydroxydodecanoyl-5-en-CoA + AMP + Diphosphate  (cytosol)
   Genes: k141_54_249

23. R  Hydroxyacyl CoANADP oxidoreductase
   3 oxo 6Z dodedecenyl CoA + H+ + NADPH <-> 3 hydroxy 6Z dodedecenyl CoA + NADP+  (cytosol)
   Genes: k141_8_104

24. 3 hydroxyacyl Coa dehydratase   R  3 hydroxy  6Z  dodedecenyl CoA
   3 hydroxy 6Z dodedecenyl CoA <-> Trans cis dodedec 2 6 dienoyl CoA + H2O  (cytosol)
   Genes: k141_74_2

25. R hydroxy acyl CoA thioesterase  C121d6
   3 hydroxy 6Z dodedecenyl CoA + H2O -> 3 Hydroxydodecanoic 6 en acid + CoA + H+  (cytosol)

26. R 3 Hydroxyacid Acyl CoA Synthetase  C121d6
   3 Hydroxydodecanoic 6 en acid + ATP + CoA -> 3 hydroxy 6Z dodedecenyl CoA + AMP + Diphosphate  (cytosol)
   Genes: k141_54_249

27. 3R  3 Hydroxyacyl CoANADP oxidoreductase, EC 1.1.1.36
   3-Oxotetradecanoyl-CoA + H+ + NADPH <-> (R)-3-hydroxytetradecanoyl-coa + NADP+  (cytosol)
   Genes: k141_8_104
   MetaNetX MNXR104022

28. 3 hydroxyacyl Coa dehydratase   3R  3 hydroxytetradecanoyl CoA
   (R)-3-hydroxytetradecanoyl-coa <-> H2O + Trans-Tetradec-2-enoyl-CoA  (cytosol)
   Genes: k141_74_2

29. R hydroxy acyl CoA thioesterase  C140
   (R)-3-hydroxytetradecanoyl-coa + H2O -> 3 Hydroxytetradecanoic acid + CoA + H+  (cytosol)

30. R 3 Hydroxyacid Acyl CoA Synthetase  C140
   3 Hydroxytetradecanoic acid + ATP + CoA -> (R)-3-hydroxytetradecanoyl-coa + AMP + Diphosphate  (cytosol)
   Genes: k141_54_249

31. R  Hydroxyacyl CoANADP oxidoreductase
   3 oxo 5Z tetradecenyl CoA + H+ + NADPH <-> 3 hydroxy 5Z tetradecenyl CoA + NADP+  (cytosol)
   Genes: k141_8_104

32. 3 hydroxyacyl Coa dehydratase   3R  3 hydroxy  5Z  tetradecenyl CoA
   3 hydroxy 5Z tetradecenyl CoA <-> H2O + Trans cis tetradeca 2 5 dienoyl CoA  (cytosol)
   Genes: k141_74_2

33. R hydroxy acyl CoA thioesterase  C141
   3 hydroxy 5Z tetradecenyl CoA + H2O -> 3 hydroxy 5Z tetradecenic acid + CoA + H+  (cytosol)

34. R 3 Hydroxyacid Acyl CoA Synthetase  C141
   3 hydroxy 5Z tetradecenic acid + ATP + CoA -> 3 hydroxy 5Z tetradecenyl CoA + AMP + Diphosphate  (cytosol)
   Genes: k141_54_249

35. R  Hydroxyacyl CoANADP oxidoreductase
   3 oxo 7Z tetradecenyl CoA + H+ + NADPH <-> (R)-3-hydroxy-cis-myristol-7-eoyl-CoA + NADP+  (cytosol)
   Genes: k141_8_104

36. 3 hydroxyacyl Coa dehydratase   3R  3 hydroxy  7Z  tetradecenyl CoA
   (R)-3-hydroxy-cis-myristol-7-eoyl-CoA <-> H2O + Trans cis tetradeca 2 7 dienoyl CoA  (cytosol)
   Genes: k141_74_2

37. R hydroxy acyl CoA thioesterase  C141
   (R)-3-hydroxy-cis-myristol-7-eoyl-CoA + H2O -> 3 hydroxy cis myristol 7 en + CoA + H+  (cytosol)

38. R 3 Hydroxyacid Acyl CoA Synthetase  C141
   3 hydroxy cis myristol 7 en + ATP + CoA -> (R)-3-hydroxy-cis-myristol-7-eoyl-CoA + AMP + Diphosphate  (cytosol)
   Genes: k141_54_249

39. R  Hydroxyacyl CoANADP oxidoreductase
   3 oxo 5Z 8Z tetradec dienyl CoA + H+ + NADPH <-> 3 hydroxy 5Z 8Z tetradecedienyl CoA + NADP+  (cytosol)
   Genes: k141_8_104

40. 3 hydroxyacyl Coa dehydratase   3R  3 hydroxy 5Z 8Z  tetradecedienyl CoA
   3 hydroxy 5Z 8Z tetradecedienyl CoA <-> H2O + Trans cis cis tetradec 2 5 8 trienoyl CoA  (cytosol)
   Genes: k141_74_2

41. R hydroxy acyl CoA thioesterase  C142
   3 hydroxy 5Z 8Z tetradecedienyl CoA + H2O -> 3 hydroxy 5Z 8Z tetradecedienic acid + CoA + H+  (cytosol)

42. R 3 Hydroxyacid Acyl CoA Synthetase  C142
   3 hydroxy 5Z 8Z tetradecedienic acid + ATP + CoA -> 3 hydroxy 5Z 8Z tetradecedienyl CoA + AMP + Diphosphate  (cytosol)
   Genes: k141_54_249

43. 3R  3 Hydroxyacyl CoANADP oxidoreductase, EC 1.1.1.36
   3-Oxohexanoyl-CoA + H+ + NADPH <-> (R)-Hydroxyhexanoyl-CoA + NADP+  (cytosol)
   Genes: k141_8_104
   MetaNetX MNXR104023

44. 3 hydroxyacyl Coa dehydratase   3R  3 hydroxyhexanoyl CoA
   (R)-Hydroxyhexanoyl-CoA <-> H2O + Trans-Hex-2-enoyl-CoA  (cytosol)
   Genes: k141_74_2

45. R hydroxy acyl CoA thioesterase  C60
   (R)-Hydroxyhexanoyl-CoA + H2O -> 3 hydroxyhexanoic acid + CoA + H+  (cytosol)

46. R 3 Hydroxyacid Acyl CoA Synthetase  C60
   3 hydroxyhexanoic acid + ATP + CoA -> (R)-Hydroxyhexanoyl-CoA + AMP + Diphosphate  (cytosol)
   Genes: k141_54_249

47. 3R  3 Hydroxyacyl CoANADP oxidoreductase
   3 oxoheptanoyl CoA + H+ + NADPH <-> 3 Hydroxyheptanoyl CoA + NADP+  (cytosol)
   Genes: k141_8_104

48. 3 hydroxyacyl Coa dehydratase   3R  3 hydroxyheptanoyl CoA
   3 Hydroxyheptanoyl CoA <-> H2O + Hep 2 enoyl CoA  (cytosol)
   Genes: k141_74_2

49. R hydroxy acyl CoA thioesterase  C70
   3 Hydroxyheptanoyl CoA + H2O -> 3 hydroxyheptanoic acid + CoA + H+  (cytosol)

50. R 3 Hydroxyacid Acyl CoA Synthetase  C70
   3 hydroxyheptanoic acid + ATP + CoA -> 3 Hydroxyheptanoyl CoA + AMP + Diphosphate  (cytosol)
   Genes: k141_54_249

51. 3R  3 Hydroxyacyl CoANADP oxidoreductase
   3 Oxononanoyl CoA + H+ + NADPH <-> 3 Hydroxynonanoyl CoA + NADP+  (cytosol)
   Genes: k141_8_104

52. 3 hydroxyacyl Coa dehydratase   3R  3 hydroxynonanoyl CoA
   3 Hydroxynonanoyl CoA <-> H2O + Nona 2 enoyl CoA  (cytosol)
   Genes: k141_74_2

53. R hydroxy acyl CoA thioesterase  C90
   3 Hydroxynonanoyl CoA + H2O -> 3 hydroxynonanoic acid + CoA + H+  (cytosol)

54. R 3 Hydroxyacid Acyl CoA Synthetase  C90
   3 hydroxynonanoic acid + ATP + CoA -> 3 Hydroxynonanoyl CoA + AMP + Diphosphate  (cytosol)
   Genes: k141_54_249

55. R  Hydroxyacyl CoANADP oxidoreductase
   3 Oxophenyldecanoyl CoA + H+ + NADPH <-> 3 Hydroxyphenyldecanoyl CoA + NADP+  (cytosol)
   Genes: k141_8_104

56. 3 hydroxyacyl Coa dehydratase   3R  3 hydroxyphenyldecanoyl CoA
   3 Hydroxyphenyldecanoyl CoA <-> H2O + Phenyl deca 2 enoyl CoA  (cytosol)
   Genes: k141_74_2

57. R hydroxy phenyl acyl CoA thioesterase  Phenyl C100
   3 Hydroxyphenyldecanoyl CoA + H2O -> 3 Hydroxy 10 phenyldecanoic acid + CoA + H+  (cytosol)

58. R 3 Hydroxyacid Acyl CoA Synthetase  Phenyl C100
   3 Hydroxy 10 phenyldecanoic acid + ATP + CoA -> 3 Hydroxyphenyldecanoyl CoA + AMP + Diphosphate  (cytosol)
   Genes: k141_54_249

59. R  Hydroxyacyl CoANADP oxidoreductase
   3 Oxophenylbutanoyl CoA + H+ + NADPH <-> 3 Hydroxyphenylbutanoyl CoA + NADP+  (cytosol)
   Genes: k141_8_104

60. 3 hydroxyacyl Coa dehydratase   3R  3 hydroxyphenylbutanoyl CoA
   3 Hydroxyphenylbutanoyl CoA <-> H2O + 4 Phenyl but 2 enoyl CoA  (cytosol)
   Genes: k141_74_2

61. R hydroxy phenyl acyl CoA thioesterase  Phenyl C40
   3 Hydroxyphenylbutanoyl CoA + H2O -> 3 Hydroxyphenylbutanoic acid + CoA + H+  (cytosol)

62. R 3 Hydroxyacid Acyl CoA Synthetase  Phenyl C40
   3 Hydroxyphenylbutanoic acid + ATP + CoA -> 3 Hydroxyphenylbutanoyl CoA + AMP + Diphosphate  (cytosol)
   Genes: k141_54_249

63. R  Hydroxyacyl CoANADP oxidoreductase
   3 Oxophenylpentanoyl CoA + H+ + NADPH <-> 3 Hydroxyphenylpentanoyl CoA + NADP+  (cytosol)
   Genes: k141_8_104

64. 3 hydroxyacyl Coa dehydratase   3R  3 hydroxyphenylpentanoyl CoA
   3 Hydroxyphenylpentanoyl CoA <-> H2O + Phenyl pent 2 enoyl CoA  (cytosol)
   Genes: k141_74_2

65. R hydroxy phenyl acyl CoA thioesterase  Phenyl C50
   3 Hydroxyphenylpentanoyl CoA + H2O -> 3 Hydroxy 5 phenylpentanoic acic + CoA + H+  (cytosol)

66. R 3 Hydroxyacid Acyl CoA Synthetase  Phenyl C50
   3 Hydroxy 5 phenylpentanoic acic + ATP + CoA -> 3 Hydroxyphenylpentanoyl CoA + AMP + Diphosphate  (cytosol)
   Genes: k141_54_249

67. R  Hydroxyacyl CoANADP oxidoreductase
   3 Oxophenylhexanoyl CoA + H+ + NADPH <-> 3 Hydroxyphenylhexanoyl CoA + NADP+  (cytosol)
   Genes: k141_8_104

68. 3 hydroxyacyl Coa dehydratase   3R  3 hydroxyphenylhexanoyl CoA
   3 Hydroxyphenylhexanoyl CoA <-> H2O + Phenyl hexa 2 enoyl CoA  (cytosol)
   Genes: k141_74_2

69. R hydroxy phenyl acyl CoA thioesterase  Phenyl C60
   3 Hydroxyphenylhexanoyl CoA + H2O -> 3 Hydroxy 6 phenylhexanoic acid + CoA + H+  (cytosol)

70. R 3 Hydroxyacid Acyl CoA Synthetase  Phenyl C60
   3 Hydroxy 6 phenylhexanoic acid + ATP + CoA -> 3 Hydroxyphenylhexanoyl CoA + AMP + Diphosphate  (cytosol)
   Genes: k141_54_249

71. R  Hydroxyacyl CoANADP oxidoreductase
   3 Oxophenylheptanoyl CoA + H+ + NADPH <-> 3 Hydroxyphenylheptanoyl CoA + NADP+  (cytosol)
   Genes: k141_8_104

72. 3 hydroxyacyl Coa dehydratase   3R  3 hydroxyphenylheptanoyl CoA
   3 Hydroxyphenylheptanoyl CoA <-> H2O + Phenyl hepta 2 enoyl CoA  (cytosol)
   Genes: k141_74_2

73. R hydroxy phenyl acyl CoA thioesterase  Phenyl C70
   3 Hydroxyphenylheptanoyl CoA + H2O -> 3 Hydroxy 7 phenylheptanoic acid + CoA + H+  (cytosol)

74. R 3 Hydroxyacid Acyl CoA Synthetase  Phenyl C70
   3 Hydroxy 7 phenylheptanoic acid + ATP + CoA -> 3 Hydroxyphenylheptanoyl CoA + AMP + Diphosphate  (cytosol)
   Genes: k141_54_249

75. R  Hydroxyacyl CoANADP oxidoreductase
   3 Oxophenyloctanoyl CoA + H+ + NADPH <-> 3 Hydroxyphenyloctanoyl CoA + NADP+  (cytosol)
   Genes: k141_8_104

76. 3 hydroxyacyl Coa dehydratase   3R  3 hydroxyphenyloctanoyl CoA
   3 Hydroxyphenyloctanoyl CoA <-> H2O + Phenyl octa 2 enoyl CoA  (cytosol)
   Genes: k141_74_2

77. R hydroxy phenyl acyl CoA thioesterase  Phenyl C80
   3 Hydroxyphenyloctanoyl CoA + H2O -> 3 Hydroxy 8 phenyloctanoic acid + CoA + H+  (cytosol)

78. R 3 Hydroxyacid Acyl CoA Synthetase  Phenyl C80
   3 Hydroxy 8 phenyloctanoic acid + ATP + CoA -> 3 Hydroxyphenyloctanoyl CoA + AMP + Diphosphate  (cytosol)
   Genes: k141_54_249

79. R  Hydroxyacyl CoANADP oxidoreductase
   3 Oxophenylnonanoyl CoA + H+ + NADPH <-> 3 Hydroxyphenylnonanoyl CoA + NADP+  (cytosol)
   Genes: k141_8_104

80. 3 hydroxyacyl Coa dehydratase   3R  3 hydroxyphenylnonanoyl CoA
   3 Hydroxyphenylnonanoyl CoA <-> H2O + Phenyl nona 2 enoyl CoA  (cytosol)
   Genes: k141_74_2

81. R hydroxy phenyl acyl CoA thioesterase  Phenyl C90
   3 Hydroxyphenylnonanoyl CoA + H2O -> 3 Hydroxy 9 phenylnonanoic acid + CoA + H+  (cytosol)

82. R 3 Hydroxyacid Acyl CoA Synthetase  Phenyl C90
   3 Hydroxy 9 phenylnonanoic acid + ATP + CoA -> 3 Hydroxyphenylnonanoyl CoA + AMP + Diphosphate  (cytosol)
   Genes: k141_54_249

83. R  Hydroxyacyl CoANADP oxidoreductase
   3 Oxo 6 acetylthiohexanoyl CoA + H+ + NADPH <-> 3 Hydroxy 6 acetylthiohexanoyl CoA + NADP+  (cytosol)
   Genes: k141_8_104

84. 3 hydroxyacyl Coa dehydratase   3R  3 hydroxy 6 acetylthiohexanoyl CoA
   3 Hydroxy 6 acetylthiohexanoyl CoA <-> 6 acetylthiohex 2 enoyl CoA + H2O  (cytosol)
   Genes: k141_74_2

85. R hydroxy acetylthio acyl CoA thioesterase  Acetylthio C60
   3 Hydroxy 6 acetylthiohexanoyl CoA + H2O -> 3 Hydroxy 6acetylthiohexanoic acid + CoA + H+  (cytosol)

86. R 3 Hydroxyacid Acyl CoA Synthetase  Acetylthio C60
   3 Hydroxy 6acetylthiohexanoic acid + ATP + CoA -> 3 Hydroxy 6 acetylthiohexanoyl CoA + AMP + Diphosphate  (cytosol)
   Genes: k141_54_249

87. R 3 Hydroxyacid Acyl CoA Synthetase  C160
   3 Hydroxyhexadecanoic acid + ATP + CoA -> 3 Hydroxyhexadecanoyl CoA + AMP + Diphosphate  (cytosol)
   Genes: k141_54_249

88. 3 hydroxyacyl Coa dehydratase   3R  3 hydroxyhexadecanoyl CoA
   3 Hydroxyhexadecanoyl CoA <-> H2O + Trans-Hexadec-2-enoyl-CoA  (cytosol)
   Genes: k141_74_2

89. R hydroxy acyl CoA thioesterase  C160
   3 Hydroxyhexadecanoyl CoA + H2O -> 3 Hydroxyhexadecanoic acid + CoA + H+  (cytosol)

90. R 3 Hydroxyacid Acyl CoA Synthetase  C50
   3 Hydroxypentanoic acid + ATP + CoA -> 3 Hydroxpypentoyl CoA + AMP + Diphosphate  (cytosol)
   Genes: k141_54_249

91. 3 hydroxyacyl Coa dehydratase   3R  3 hydroxypentanoyl CoA
   3 Hydroxpypentoyl CoA <-> H2O + Pent-2-enoyl-CoA  (cytosol)
   Genes: k141_74_2

92. R hydroxy acyl CoA thioesterase  C50
   3 Hydroxpypentoyl CoA + H2O -> 3 Hydroxypentanoic acid + CoA + H+  (cytosol)

93. R 3 Hydroxyacid Acyl CoA Synthetase  Acetylthio C40
   3 Hydroxy 4 acetylthiobutanoic acid + ATP + CoA -> 3 Hydroxy 4 acetylthiobutanyl CoA + AMP + Diphosphate  (cytosol)
   Genes: k141_54_249

94. 3 hydroxyacyl Coa dehydratase   3R  3 hydroxy 4 acetylthiobutanoyl CoA
   3 Hydroxy 4 acetylthiobutanyl CoA <-> 4 acetylthiobut 2 enoyl CoA + H2O  (cytosol)
   Genes: k141_74_2

95. R hydroxy acetylthio acyl CoA thioesterase  Acetylthio C40
   3 Hydroxy 4 acetylthiobutanyl CoA + H2O -> 3 Hydroxy 4 acetylthiobutanoic acid + CoA + H+  (cytosol)

Genes: k141_54_249, k141_74_2, k141_8_104